One subsystem of AGORA2 Campylobacter concisus 13826, a genome-scale metabolic model of Campylobacter concisus 13826, version 2.01: 9 reactions and 11 genes.

1. anthranilate synthase, EC 4.1.3.27
   chorismate + L-glutamine => anthranilate + L-glutamate + H+ + Pyruvate  (cytosol)
   Genes: 360104.9.421_2_5.peg or 360104.9.614_1.peg
   MetaNetX MNXR32743

2. anthranilate phosphoribosyltransferase, EC 2.4.2.18
   anthranilate + 5-Phospho-alpha-D-ribose 1-diphosphate => Diphosphate + N-(5-Phospho-D-ribosyl)anthranilate  (cytosol)
   Genes: 360104.9.421_2_5.peg
   MetaNetX MNXR68365

3. phosphoribosylanthranilate isomerase, EC 5.3.1.24
   N-(5-Phospho-D-ribosyl)anthranilate <=> 1-(2-Carboxyphenylamino)-1-deoxy-D-ribulose 5-phosphate  (cytosol)
   Genes: 360104.9.422_6.peg
   MetaNetX MNXR4422

4. indole-3-glycerol-phosphate synthase, EC 4.1.1.48
   1-(2-Carboxyphenylamino)-1-deoxy-D-ribulose 5-phosphate + H+ => C-(3-Indolyl)-glycerol 3-phosphate + CO2 + H2O  (cytosol)
   Genes: 360104.9.904_9.peg
   MetaNetX MNXR3091

5. tryptophan synthase (indoleglycerol phosphate), EC 4.2.1.20
   C-(3-Indolyl)-glycerol 3-phosphate + L-serine => Glyceraldehyde 3-phosphate + H2O + L-tryptophan  (cytosol)
   Genes: 360104.9.423_11.peg or 360104.9.424_10.peg
   MetaNetX MNXR7565

6. tryptophan transaminase, EC 2.6.1.27
   2-Oxoglutarate + L-tryptophan <=> L-glutamate + Indolepyruvate  (cytosol)
   Genes: 360104.9.peg.602

7. tryptophan synthase (indoleglycerol phosphate), EC 4.1.2.8, 4.2.1.20
   C-(3-Indolyl)-glycerol 3-phosphate => Glyceraldehyde 3-phosphate + Indole  (cytosol)
   Genes: 6666666.58931.peg.440 and 6666666.58931.peg.441

8. tryptophan synthase (indole), EC 4.2.1.122, 4.2.1.20
   Indole + L-serine => H2O + L-tryptophan  (cytosol)
   Genes: 6666666.58931.peg.440 and 6666666.58931.peg.441

9. anthranilate synthase 2, EC 4.1.3.27
   chorismate + Ammonium => anthranilate + H2O + H+ + Pyruvate  (cytosol)
   Genes: 6666666.58931.peg.438 and 6666666.58931.peg.630
   MetaNetX MNXR81688

Genes: 360104.9.421_2_5.peg, 360104.9.614_1.peg, 6666666.58931.peg.438, 6666666.58931.peg.630, 360104.9.904_9.peg, 360104.9.422_6.peg, 360104.9.423_11.peg, 360104.9.424_10.peg, 6666666.58931.peg.440, 6666666.58931.peg.441, 360104.9.peg.602

Subsystem: Tryptophan metabolism